Cardiolipin Biosynthesis CL(10:0/13:0/a-15:0/i-22:0) (SMP0177220)

Organism: Homo sapiens
Category: Metabolite Pathway / Metabolic

Description:
Cardiolipin (CL) is an important component of the inner mitochondrial membrane where it constitutes about 20% of the total lipid composition. It is essential for the optimal function of numerous enzymes that are involved in mitochondrial energy metabolism (Wikipedia). Cardiolipin biosynthesis occurs mainly in the mitochondria, but there also exists an alternative synthesis route for CDP-diacylglycerol that takes place in the endoplasmic reticulum. This second route may supplement this pathway. All membrane-localized enzymes are coloured dark green in the image. First, dihydroxyacetone phosphate (or glycerone phosphate) from glycolysis is used by the cytosolic enzyme glycerol-3-phosphate dehydrogenase [NAD(+)] to synthesize sn-glycerol 3-phosphate. Second, the mitochondrial outer membrane enzyme glycerol-3-phosphate acyltransferase esterifies an acyl-group to the sn-1 position of sn-glycerol 3-phosphate to form 1-acyl-sn-glycerol 3-phosphate (lysophosphatidic acid or LPA). Third, the enzyme 1-acyl-sn-glycerol-3-phosphate acyltransferase converts LPA into phosphatidic acid (PA or 1,2-diacyl-sn-glycerol 3-phosphate) by esterifying an acyl-group to the sn-2 position of the glycerol backbone. PA is then transferred to the inner mitochondrial membrane to continue cardiolipin synthesis. Fourth, magnesium-dependent phosphatidate cytidylyltransferase catalyzes the conversion of PA into CDP-diacylglycerol. Fifth, CDP-diacylglycerol--glycerol-3-phosphate 3-phosphatidyltransferase synthesizes phosphatidylglycerophosphate (PGP). Sixth, phosphatidylglycerophosphatase and protein-tyrosine phosphatase dephosphorylates PGP to form phosphatidylglycerol (PG). Last, cardiolipin synthase catalyzes the synthesis of cardiolipin by transferring a phosphatidyl group from a second CDP-diacylglycerol to PG. It requires a divalent metal cation cofactor.

Proteins:
Glycerol-3-phosphate dehydrogenase [NAD(+)], cytoplasmic (GPD1, P21695); 1-Acyl-sn-glycerol-3-phosphate acyltransferase epsilon (AGPAT5, Q9NUQ2); Phosphatidate cytidylyltransferase 2 (CDS2, O95674); CDP-diacylglycerol--glycerol-3-phosphate 3-phosphatidyltransferase, mitochondrial (PGS1, Q32NB8); Phosphatidylglycerophosphatase and protein-tyrosine phosphatase 1 (PTPMT1, Q8WUK0); Cardiolipin synthase (CRLS1, Q9UJA2); Glycerol-3-phosphate acyltransferase

Genes in the diagram:
GPAM

Metabolites:
CDP-DG(a-15:0/i-22:0); Coenzyme A; Cytidine monophosphate; Cytidine triphosphate; Decanoyl-CoA; Dihydroxyacetone phosphate; Glycerol 3-phosphate; Hydrogen Ion; LysoPA(10:0/0:0); NAD; NADH; PA(10:0/13:0); PG(16:0/16:0); Phosphate; Pyrophosphate; Tridecanoyl-CoA; Water

Reactions among these elements:
1. Dihydroxyacetone phosphate + NADH => Glycerol 3-phosphate + NAD; catalysed by Glycerol-3-phosphate dehydrogenase [NAD(+)], cytoplasmic (GPD1)
2. Decanoyl-CoA + Glycerol 3-phosphate => Coenzyme A + LysoPA(10:0/0:0); catalysed by Glycerol-3-phosphate acyltransferase (GPAM), glycerol-3-phosphate acyltransferase
3. LysoPA(10:0/0:0) + Tridecanoyl-CoA => Coenzyme A + PA(10:0/13:0); catalysed by 1-Acyl-sn-glycerol-3-phosphate acyltransferase epsilon

References:
PMID 16678169, PMID 21173190, PMID 22409430, PMID 18238778, PMID 16460752, PMID 24549054, PMID 7772607, PMID 14702039, PMID 17974005